L-asparagine degradation III (mammalian) in an organism or community that the file does not name
Subsystem of miBC2022_Adlercreutzia_aquisgranensis_DSM108611-draft (thh32/MiMiC2), a genome-scale metabolic model of an organism or community that the file does not name. It holds 7 reactions and 3 genes.

1. L-Aspartate:2-oxoglutarate aminotransferase (rxn00260_c0), EC 2.6.1.1
   2-Oxoglutarate + L-Aspartate <-> L-Glutamate + Oxaloacetate  (cytosol)
   Genes: NODE_3_length_224018_cov_390.624977_32898_34043

2. L-Phenylalanine:2-oxoglutarate aminotransferase (rxn00493_c0), EC 2.6.1.1, 2.6.1.57, 2.6.1.27
   2-Oxoglutarate + L-Phenylalanine <-> L-Glutamate + Phenylpyruvate  (cytosol)
   Genes: NODE_16_length_40998_cov_389.572420_36765_35539 or NODE_16_length_40998_cov_389.572420_18137_17175 or NODE_3_length_224018_cov_390.624977_32898_34043

3. L-Tyrosine:2-oxoglutarate aminotransferase (rxn00527_c0), EC 2.6.1.9
   2-Oxoglutarate + L-Tyrosine <-> L-Glutamate + p-hydroxyphenylpyruvate  (cytosol)
   Genes: NODE_16_length_40998_cov_389.572420_18137_17175 or NODE_3_length_224018_cov_390.624977_32898_34043

4. L-Cysteine:2-oxoglutarate aminotransferase (rxn00647_c0), EC 2.6.1.1
   2-Oxoglutarate + L-Cysteine <-> L-Glutamate + Mercaptopyruvate  (cytosol)
   Genes: NODE_3_length_224018_cov_390.624977_32898_34043

5. L-Cysteate:2-oxoglutarate aminotransferase (rxn01757_c0), EC 2.6.1.1
   2-Oxoglutarate + L-Cysteate <-> L-Glutamate + 3-Sulfopyruvate  (cytosol)
   Genes: NODE_3_length_224018_cov_390.624977_32898_34043

6. 3-Sulfino-L-alanine:2-oxoglutarate aminotransferase (rxn01906_c0), EC 2.6.1.1
   2-Oxoglutarate + 3-Sulfinoalanine <-> L-Glutamate + 3-Sulfinopyruvate  (cytosol)
   Genes: NODE_3_length_224018_cov_390.624977_32898_34043

7. L-erythro-4-Hydroxyglutamate:2-oxoglutarate aminotransferase (rxn15507_c0), EC 2.6.1.1
   2-Oxoglutarate + (2S,4R)-2-amino-4-hydroxypentanedioate <-> L-Glutamate + (2R)-2-hydroxy-4-oxopentanedioate  (cytosol)
   Genes: NODE_3_length_224018_cov_390.624977_32898_34043